A KEGG organism pathway
Organism: Fusobacterium mortiferum (Prokaryotes > Bacteria > Fusobacteriota > Fusobacterium) (part 1 of 2)
Projected from a reference pathway through KEGG orthologs, so not all of it need apply to this organism.

[Reaction sequence 1]
1. D-Glucose 1-phosphate <=> dTDP-glucose. dTTP + D-Glucose 1-phosphate <=> Diphosphate + dTDP-glucose (R02328, EC 2.7.7.24). Catalysed by glucose-1-phosphate thymidylyltransferase: rfbA (C4N19_04990).
2. dTDP-glucose <=> dTDP-4-oxo-6-deoxy-D-glucose. dTDP-glucose <=> dTDP-4-oxo-6-deoxy-D-glucose + H2O (R06513, EC 4.2.1.46). Catalysed by dTDP-glucose 4,6-dehydratase: C4N19_05405.
3. dTDP-4-oxo-6-deoxy-D-glucose <=> dTDP-4-dehydro-beta-L-rhamnose (R06514, EC 5.1.3.13). Catalysed by dTDP-4-dehydrorhamnose 3,5-epimerase/reductase: C4N19_05400.
4. dTDP-4-dehydro-beta-L-rhamnose <=> dTDP-L-rhamnose. dTDP-L-rhamnose + NADP+ <=> dTDP-4-dehydro-beta-L-rhamnose + NADPH + H+ (R02777, EC 1.1.1.133). Catalysed by dTDP-4-dehydrorhamnose reductase: C4N19_00410; dTDP-4-dehydrorhamnose 3,5-epimerase/reductase: C4N19_05400.

[Reaction sequence 2]
1. Pyruvate <=> (S)-2-Acetolactate. (S)-2-Acetolactate + CO2 <=> 2 Pyruvate (R00226, EC 2.2.1.6). Catalysed by acetolactate synthase I/II/III large subunit: ilvB (C4N19_11230).
2. (S)-2-Acetolactate <=> 3-Hydroxy-3-methyl-2-oxobutanoic acid (R05071, EC 1.1.1.86). Catalysed by ketol-acid reductoisomerase: C4N19_11220.
3. 3-Hydroxy-3-methyl-2-oxobutanoic acid <=> (R)-2,3-Dihydroxy-3-methylbutanoate. (R)-2,3-Dihydroxy-3-methylbutanoate + NADP+ <=> 3-Hydroxy-3-methyl-2-oxobutanoic acid + NADPH + H+ (R04440, EC 1.1.1.86). Catalysed by ketol-acid reductoisomerase: C4N19_11220.
* Alternative to steps 2-3: (S)-2-Acetolactate => (R)-2,3-Dihydroxy-3-methylbutanoate. (R)-2,3-Dihydroxy-3-methylbutanoate + NADP+ <=> (S)-2-Acetolactate + NADPH + H+ (R04439, EC 1.1.1.86). Catalysed by ketol-acid reductoisomerase: C4N19_11220.
4. (R)-2,3-Dihydroxy-3-methylbutanoate <=> 3-Methyl-2-oxobutanoic acid. (R)-2,3-Dihydroxy-3-methylbutanoate <=> 3-Methyl-2-oxobutanoic acid + H2O (R04441, EC 4.2.1.9). Catalysed by dihydroxy-acid dehydratase: C4N19_05730, ilvD (C4N19_11235).
5. 3-Methyl-2-oxobutanoic acid <=> L-Valine. L-Valine + 2-Oxoglutarate <=> 3-Methyl-2-oxobutanoic acid + L-Glutamate (R01214, EC 2.6.1.42). Catalysed by branched-chain amino acid aminotransferase: C4N19_11160.
6. New starting compound: 2-Oxobutanoate <=> (S)-2-Aceto-2-hydroxybutanoate. Pyruvate + 2-Oxobutanoate <=> (S)-2-Aceto-2-hydroxybutanoate + CO2 (R08648, EC 2.2.1.6). Catalysed by acetolactate synthase I/II/III large subunit: ilvB.
7. (S)-2-Aceto-2-hydroxybutanoate <=> (R)-3-Hydroxy-3-methyl-2-oxopentanoate (R05069, EC 1.1.1.86). Catalysed by ketol-acid reductoisomerase: C4N19_11220.
8. (R)-3-Hydroxy-3-methyl-2-oxopentanoate <=> (R)-2,3-Dihydroxy-3-methylpentanoate. (R)-2,3-Dihydroxy-3-methylpentanoate + NADP+ <=> (R)-3-Hydroxy-3-methyl-2-oxopentanoate + NADPH + H+ (R05068, EC 1.1.1.86). Catalysed by ketol-acid reductoisomerase: C4N19_11220.
9. (R)-2,3-Dihydroxy-3-methylpentanoate <=> (S)-3-Methyl-2-oxopentanoic acid. (R)-2,3-Dihydroxy-3-methylpentanoate <=> (S)-3-Methyl-2-oxopentanoic acid + H2O (R05070, EC 4.2.1.9). Catalysed by dihydroxy-acid dehydratase: C4N19_05730, ilvD.
10. (S)-3-Methyl-2-oxopentanoic acid <=> L-Isoleucine. L-Isoleucine + 2-Oxoglutarate <=> (S)-3-Methyl-2-oxopentanoic acid + L-Glutamate (R02199, EC 2.6.1.42). Catalysed by branched-chain amino acid aminotransferase: C4N19_11160.

[Reaction sequence 3 (genes listed for only part of it)]
1. GTP <=> 2,5-Diamino-6-(5-phospho-D-ribosylamino)pyrimidin-4(3H)-one. GTP + 4 H2O <=> Formate + 2,5-Diamino-6-(5-phospho-D-ribosylamino)pyrimidin-4(3H)-one + 2 Orthophosphate (R00425, EC 3.5.4.25). Catalysed by 3,4-dihydroxy 2-butanone 4-phosphate synthase / GTP cyclohydrolase II: C4N19_04615.
2. 2,5-Diamino-6-(5-phospho-D-ribosylamino)pyrimidin-4(3H)-one <=> 5-Amino-6-(5'-phosphoribosylamino)uracil. 2,5-Diamino-6-(5-phospho-D-ribosylamino)pyrimidin-4(3H)-one + H2O <=> 5-Amino-6-(5'-phosphoribosylamino)uracil + Ammonia (R03459, EC 3.5.4.26). Catalysed by diaminohydroxyphosphoribosylaminopyrimidine deaminase / 5-amino-6-(5-phosphoribosylamino)uracil reductase: ribD (C4N19_04605).
3. 5-Amino-6-(5'-phosphoribosylamino)uracil <=> 5-Amino-6-(5'-phospho-D-ribitylamino)uracil. 5-Amino-6-(5'-phospho-D-ribitylamino)uracil + NADP+ <=> 5-Amino-6-(5'-phosphoribosylamino)uracil + NADPH + H+ (R03458, EC 1.1.1.193). Catalysed by diaminohydroxyphosphoribosylaminopyrimidine deaminase / 5-amino-6-(5-phosphoribosylamino)uracil reductase: ribD.
4. 5-Amino-6-(5'-phospho-D-ribitylamino)uracil <=> 5-Amino-6-(1-D-ribitylamino)uracil. Reaction R07280. No gene is listed for this step.
5. New starting compound: D-Ribulose 5-phosphate <=> L-3,4-Dihydroxybutan-2-one 4-phosphate. D-Ribulose 5-phosphate <=> L-3,4-Dihydroxybutan-2-one 4-phosphate + Formate (R07281, EC 4.1.99.12). Catalysed by 3,4-dihydroxy 2-butanone 4-phosphate synthase / GTP cyclohydrolase II: C4N19_04615.
6. 5-Amino-6-(1-D-ribitylamino)uracil + L-3,4-Dihydroxybutan-2-one 4-phosphate <=> 6,7-Dimethyl-8-(D-ribityl)lumazine. 5-Amino-6-(1-D-ribitylamino)uracil + L-3,4-Dihydroxybutan-2-one 4-phosphate <=> 6,7-Dimethyl-8-(D-ribityl)lumazine + 2 H2O + Orthophosphate (R04457, EC 2.5.1.78). Catalysed by 6,7-dimethyl-8-ribityllumazine synthase: C4N19_04600.
7. 6,7-Dimethyl-8-(D-ribityl)lumazine <=> Riboflavin. 2 6,7-Dimethyl-8-(D-ribityl)lumazine <=> Riboflavin + 5-Amino-6-(1-D-ribitylamino)uracil (R00066, EC 2.5.1.9). Catalysed by riboflavin synthase: C4N19_04610.
8. Riboflavin <=> FMN. ATP + Riboflavin <=> ADP + FMN (R00549, EC 2.7.1.26). Catalysed by riboflavin kinase / FMN adenylyltransferase: C4N19_07895.
9. FMN <=> FAD. ATP + FMN <=> Diphosphate + FAD (R00161, EC 2.7.7.2). Catalysed by riboflavin kinase / FMN adenylyltransferase: C4N19_07895.

[Reaction sequence 4 (genes listed for only part of it)]
1. D-Glyceraldehyde 3-phosphate + Pyruvate <=> 1-Deoxy-D-xylulose 5-phosphate. Pyruvate + D-Glyceraldehyde 3-phosphate <=> 1-Deoxy-D-xylulose 5-phosphate + CO2 (R05636, EC 2.2.1.7). Catalysed by 1-deoxy-D-xylulose-5-phosphate synthase: dxs (C4N19_04830).
2. 1-Deoxy-D-xylulose 5-phosphate <=> 2-C-Methyl-D-erythritol 4-phosphate. 2-C-Methyl-D-erythritol 4-phosphate + NADP+ <=> 1-Deoxy-D-xylulose 5-phosphate + NADPH + H+ (R05688, EC 1.1.1.267). Catalysed by 1-deoxy-D-xylulose-5-phosphate reductoisomerase: C4N19_01870.
3. 2-C-Methyl-D-erythritol 4-phosphate <=> 4-(Cytidine 5'-diphospho)-2-C-methyl-D-erythritol. 2-C-Methyl-D-erythritol 4-phosphate + CTP <=> 4-(Cytidine 5'-diphospho)-2-C-methyl-D-erythritol + Diphosphate (R05633, EC 2.7.7.60). Catalysed by 2-C-methyl-D-erythritol 4-phosphate cytidylyltransferase: ispD (C4N19_02295).
4. 4-(Cytidine 5'-diphospho)-2-C-methyl-D-erythritol <=> 2-Phospho-4-(cytidine 5'-diphospho)-2-C-methyl-D-erythritol. 4-(Cytidine 5'-diphospho)-2-C-methyl-D-erythritol + ATP <=> 2-Phospho-4-(cytidine 5'-diphospho)-2-C-methyl-D-erythritol + ADP (R05634, EC 2.7.1.148). Catalysed by 4-diphosphocytidyl-2-C-methyl-D-erythritol kinase: ispE (C4N19_02570).
5. 2-Phospho-4-(cytidine 5'-diphospho)-2-C-methyl-D-erythritol <=> 2-C-Methyl-D-erythritol 2,4-cyclodiphosphate. 2-Phospho-4-(cytidine 5'-diphospho)-2-C-methyl-D-erythritol <=> 2-C-Methyl-D-erythritol 2,4-cyclodiphosphate + CMP (R05637, EC 4.6.1.12). Catalysed by 2-C-methyl-D-erythritol 2,4-cyclodiphosphate synthase: C4N19_03975.
6. 2-C-Methyl-D-erythritol 2,4-cyclodiphosphate <=> 1-Hydroxy-2-methyl-2-butenyl 4-diphosphate. 2-C-Methyl-D-erythritol 2,4-cyclodiphosphate + 2 Reduced ferredoxin <=> 1-Hydroxy-2-methyl-2-butenyl 4-diphosphate + H2O + 2 Oxidized ferredoxin (R08689, EC 1.17.7.1). Catalysed by (E)-4-hydroxy-3-methylbut-2-enyl-diphosphate synthase: C4N19_04510. Alternatively: 1-Hydroxy-2-methyl-2-butenyl 4-diphosphate + H2O + Oxidized flavodoxin <=> 2-C-Methyl-D-erythritol 2,4-cyclodiphosphate + Reduced flavodoxin (R10859, EC 1.17.7.3). Catalysed by (E)-4-hydroxy-3-methylbut-2-enyl-diphosphate synthase: C4N19_04510.
7. 1-Hydroxy-2-methyl-2-butenyl 4-diphosphate <=> Isopentenyl diphosphate. 1-Hydroxy-2-methyl-2-butenyl 4-diphosphate + 2 Reduced ferredoxin + 2 H+ <=> Isopentenyl diphosphate + 2 Oxidized ferredoxin + H2O (R05884, EC 1.17.7.4). Catalysed by 4-hydroxy-3-methylbut-2-en-1-yl diphosphate reductase: ispH (C4N19_05125).
8. Isopentenyl diphosphate <=> Dimethylallyl diphosphate. Reaction R01123. No gene is listed for this step.

[Reaction sequence 5 (genes listed for only part of it)]
1. L-Aspartate <=> 4-Phospho-L-aspartate. ATP + L-Aspartate <=> ADP + 4-Phospho-L-aspartate (R00480, EC 2.7.2.4). Catalysed by aspartate kinase: C4N19_08245.
2. 4-Phospho-L-aspartate <=> L-Aspartate 4-semialdehyde. L-Aspartate 4-semialdehyde + Orthophosphate + NADP+ <=> 4-Phospho-L-aspartate + NADPH + H+ (R02291, EC 1.2.1.11). Catalysed by aspartate-semialdehyde dehydrogenase: C4N19_08240.
3. L-Aspartate 4-semialdehyde <=> (2S,4S)-4-Hydroxy-2,3,4,5-tetrahydrodipicolinate. L-Aspartate 4-semialdehyde + Pyruvate <=> (2S,4S)-4-Hydroxy-2,3,4,5-tetrahydrodipicolinate + H2O (R10147, EC 4.3.3.7). Catalysed by 4-hydroxy-tetrahydrodipicolinate synthase: C4N19_08235.
4. (2S,4S)-4-Hydroxy-2,3,4,5-tetrahydrodipicolinate <=> 2,3,4,5-Tetrahydrodipicolinate. 2,3,4,5-Tetrahydrodipicolinate + NAD+ + H2O <=> (2S,4S)-4-Hydroxy-2,3,4,5-tetrahydrodipicolinate + NADH + H+ (R04198, EC 1.17.1.8). Catalysed by 4-hydroxy-tetrahydrodipicolinate reductase: C4N19_08230. Alternatively: 2,3,4,5-Tetrahydrodipicolinate + NADP+ + H2O <=> (2S,4S)-4-Hydroxy-2,3,4,5-tetrahydrodipicolinate + NADPH + H+ (R04199, EC 1.17.1.8). Catalysed by 4-hydroxy-tetrahydrodipicolinate reductase: C4N19_08230.
5. 2,3,4,5-Tetrahydrodipicolinate <=> LL-2,6-Diaminoheptanedioate. Reaction R07613. No gene is listed for this step.
6. LL-2,6-Diaminoheptanedioate <=> meso-2,6-Diaminoheptanedioate (R02735, EC 5.1.1.7). Catalysed by diaminopimelate epimerase: C4N19_12940.
7. meso-2,6-Diaminoheptanedioate <=> L-Lysine. meso-2,6-Diaminoheptanedioate <=> L-Lysine + CO2 (R00451, EC 4.1.1.20). Catalysed by diaminopimelate decarboxylase: lysA (C4N19_12945).

[Reaction sequence 6 (genes listed for only part of it)]
1. Phosphoenolpyruvate + D-Erythrose 4-phosphate <=> 2-Dehydro-3-deoxy-D-arabino-heptonate 7-phosphate. Phosphoenolpyruvate + D-Erythrose 4-phosphate + H2O <=> 2-Dehydro-3-deoxy-D-arabino-heptonate 7-phosphate + Orthophosphate (R01826, EC 2.5.1.54). Catalysed by 3-deoxy-7-phosphoheptulonate synthase: aroF (C4N19_03655).
2. 2-Dehydro-3-deoxy-D-arabino-heptonate 7-phosphate <=> 3-Dehydroquinate. Reaction R03083. No gene is listed for this step.
3. 3-Dehydroquinate <=> 3-Dehydroshikimate. 3-Dehydroquinate <=> 3-Dehydroshikimate + H2O (R03084, EC 4.2.1.10). Catalysed by 3-dehydroquinate dehydratase II: aroQ (C4N19_11485).
4. 3-Dehydroshikimate <=> Shikimate. Reaction R02413. No gene is listed for this step.
5. Shikimate <=> Shikimate 3-phosphate. ATP + Shikimate <=> ADP + Shikimate 3-phosphate (R02412, EC 2.7.1.71). Catalysed by shikimate kinase: C4N19_08025.
6. Shikimate 3-phosphate <=> 5-O-(1-Carboxyvinyl)-3-phosphoshikimate. Phosphoenolpyruvate + Shikimate 3-phosphate <=> Orthophosphate + 5-O-(1-Carboxyvinyl)-3-phosphoshikimate (R03460, EC 2.5.1.19). Catalysed by 3-phosphoshikimate 1-carboxyvinyltransferase: aroA (C4N19_04535).
7. 5-O-(1-Carboxyvinyl)-3-phosphoshikimate <=> Chorismate. 5-O-(1-Carboxyvinyl)-3-phosphoshikimate <=> Chorismate + Orthophosphate (R01714, EC 4.2.3.5). Catalysed by chorismate synthase: C4N19_11495.

[Reaction sequence 7 (genes listed for only part of it)]
1. D-Glucose 1-phosphate <=> ADP-glucose. ATP + D-Glucose 1-phosphate <=> Diphosphate + ADP-glucose (R00948, EC 2.7.7.27). Catalysed by glucose-1-phosphate adenylyltransferase: C4N19_05710, glgD (C4N19_05715).
2. ADP-glucose <=> Amylose. ADP-glucose + Amylose <=> ADP + Amylose (R02421, EC 2.4.1.21). Catalysed by starch synthase: C4N19_05720.
3. Amylose <=> Starch (R02110, EC 2.4.1.18). Catalysed by 1,4-alpha-glucan branching enzyme: C4N19_05705.
4. Starch <=> Maltodextrin. Starch + n H2O <=> (n+1) Maltodextrin (R11261, EC 3.2.1.68). Catalysed by isoamylase: C4N19_05645.
5. Maltodextrin <=> 1-alpha-D-[(1->4)-alpha-D-Glucosyl](n-1)-alpha-D-glucopyranoside. Reaction R01824. No gene is listed for this step.
6. 1-alpha-D-[(1->4)-alpha-D-Glucosyl](n-1)-alpha-D-glucopyranoside <=> alpha,alpha-Trehalose. Reaction R11256. No gene is listed for this step.

[Reaction sequence 8 (genes listed for only part of it)]
1. Ammonia <=> L-Glutamine. ATP + L-Glutamate + Ammonia <=> ADP + Orthophosphate + L-Glutamine (R00253, EC 6.3.1.2). Catalysed by glutamine synthetase: C4N19_05110.
2. L-Glutamine <=> Carbamoyl phosphate. 2 ATP + L-Glutamine + HCO3- + H2O <=> 2 ADP + Orthophosphate + L-Glutamate + Carbamoyl phosphate (R00575, EC 6.3.5.5). Catalysed by carbamoyl-phosphate synthase large subunit: C4N19_10820; carbamoyl-phosphate synthase small subunit: C4N19_10825.
3. Carbamoyl phosphate <=> L-Citrulline. Reaction R01398. No gene is listed for this step.
4. L-Citrulline <=> N-(L-Arginino)succinate. ATP + L-Citrulline + L-Aspartate <=> AMP + Diphosphate + N-(L-Arginino)succinate (R01954, EC 6.3.4.5). Catalysed by argininosuccinate synthase: C4N19_01045.
5. N-(L-Arginino)succinate <=> L-Arginine. N-(L-Arginino)succinate <=> Fumarate + L-Arginine (R01086, EC 4.3.2.1). Catalysed by argininosuccinate lyase: argH (C4N19_03170).
6. L-Arginine <=> CO2 + Ammonia. Reaction R13308. No gene is listed for this step.

[Reaction sequence 9]
1. Dimethylallyl diphosphate + Isopentenyl diphosphate <=> Geranyl diphosphate. Dimethylallyl diphosphate + Isopentenyl diphosphate <=> Diphosphate + Geranyl diphosphate (R01658, EC 2.5.1.1). Catalysed by geranylgeranyl diphosphate synthase, type II: C4N19_05040.
2. Geranyl diphosphate + Isopentenyl diphosphate <=> trans,trans-Farnesyl diphosphate. Geranyl diphosphate + Isopentenyl diphosphate <=> Diphosphate + trans,trans-Farnesyl diphosphate (R02003, EC 2.5.1.10). Catalysed by geranylgeranyl diphosphate synthase, type II: C4N19_05040.
3. trans,trans-Farnesyl diphosphate + Isopentenyl diphosphate <=> Geranylgeranyl diphosphate. trans,trans-Farnesyl diphosphate + Isopentenyl diphosphate <=> Diphosphate + Geranylgeranyl diphosphate (R02061, EC 2.5.1.29). Catalysed by geranylgeranyl diphosphate synthase, type II: C4N19_05040.

[Reaction sequence 10 (genes listed for only part of it)]
1. Chorismate <=> Prephenate (R01715, EC 5.4.99.5). Catalysed by chorismate mutase: C4N19_13260; chorismate mutase: C4N19_02660, C4N19_13375.
2. Prephenate <=> Phenylpyruvate. Reaction R01373. No gene is listed for this step.
3. Phenylpyruvate <=> L-Phenylalanine. L-Phenylalanine + 2-Oxoglutarate <=> Phenylpyruvate + L-Glutamate (R00694, EC 2.6.1.1, 2.6.1.57). Catalysed by aspartate aminotransferase: C4N19_10140; aromatic-amino-acid transaminase: C4N19_08360.

[Further reactions]
* Acetyl-CoA <=> Acetoacetyl-CoA. 2 Acetyl-CoA <=> CoA + Acetoacetyl-CoA (R00238, EC 2.3.1.9). Catalysed by acetyl-CoA C-acetyltransferase: C4N19_07610.
* L-Histidinol phosphate <=> L-Histidinol. L-Histidinol phosphate + H2O <=> L-Histidinol + Orthophosphate (R03013, EC 3.1.3.15). Catalysed by histidinol-phosphatase (PHP family): C4N19_09115, C4N19_11715.
* L-Glutamate <=> L-Glutamyl-tRNA(Glu). tRNA(Glu) + L-Glutamate + ATP <=> L-Glutamyl-tRNA(Glu) + Diphosphate + AMP (R05578, EC 6.1.1.17). Catalysed by glutamyl-tRNA synthetase: C4N19_06910.
* Porphobilinogen <=> Hydroxymethylbilane. 4 Porphobilinogen + H2O <=> Hydroxymethylbilane + 4 Ammonia (R00084, EC 2.5.1.61). Catalysed by hydroxymethylbilane synthase: hemC (C4N19_02485).
* Hydroxymethylbilane <=> Uroporphyrinogen III. Hydroxymethylbilane <=> Uroporphyrinogen III + H2O (R03165, EC 4.2.1.75). Catalysed by uroporphyrinogen III methyltransferase / synthase: cobA (C4N19_02490).
* Glycine <=> L-Serine. 5,10-Methylenetetrahydrofolate + Glycine + H2O <=> Tetrahydrofolate + L-Serine (R00945, EC 2.1.2.1). Catalysed by glycine hydroxymethyltransferase: glyA (C4N19_05100).
* Hydroxypyruvate <=> D-Glycerate. D-Glycerate + NAD+ <=> Hydroxypyruvate + NADH + H+ (R01388, EC 1.1.1.29). Catalysed by glycerate dehydrogenase: C4N19_05860.
* D-Fructose 6-phosphate <=> D-Mannose 6-phosphate. D-Mannose 6-phosphate <=> D-Fructose 6-phosphate (R00772, EC 5.3.1.8). Catalysed by mannose-6-phosphate isomerase: C4N19_00535.
* Uroporphyrinogen III <=> Precorrin 2. 2 S-Adenosyl-L-methionine + Uroporphyrinogen III <=> 2 S-Adenosyl-L-homocysteine + Precorrin 2 (R03194, EC 2.1.1.107). Catalysed by uroporphyrinogen III methyltransferase / synthase: cobA.
* Precorrin 2 <=> Sirohydrochlorin. Precorrin 2 + NAD+ <=> Sirohydrochlorin + NADH + H+ (R03947, EC 1.3.1.76). Catalysed by precorrin-2 dehydrogenase: C4N19_02495.
* Anthraniloyl-CoA <=> 2-Methylquinolin-4-ol. Anthraniloyl-CoA + 2 Malonyl-CoA <=> 2-Methylquinolin-4-ol + 3 CO2 + 3 CoA (R12049, EC 2.3.1.-). Catalysed by acyl carrier protein: acpP (C4N19_04085).
* L-Methionine <=> S-Adenosyl-L-methionine. Orthophosphate + Diphosphate + S-Adenosyl-L-methionine <=> ATP + L-Methionine + H2O (R00177, EC 2.5.1.6). Catalysed by S-adenosylmethionine synthetase: C4N19_08470, C4N19_13215.
* L-Homoserine <=> O-Phospho-L-homoserine. ATP + L-Homoserine <=> ADP + O-Phospho-L-homoserine (R01771, EC 2.7.1.39). Catalysed by homoserine kinase type II: C4N19_09645.
* Prephenate <=> L-Arogenate. Oxaloacetate + L-Arogenate <=> L-Aspartate + Prephenate (R01731, EC 2.6.1.57). Catalysed by aromatic-amino-acid transaminase: C4N19_08360.
* alpha-Isopropylmalate <=> 2-Isopropylmaleate. alpha-Isopropylmalate <=> 2-Isopropylmaleate + H2O (R03968, EC 4.2.1.33). Catalysed by 3-isopropylmalate/(R)-2-methylmalate dehydratase large subunit: C4N19_11195; 3-isopropylmalate/(R)-2-methylmalate dehydratase small subunit: C4N19_11200.
* (2R,3S)-3-Isopropylmalate <=> 2-Isopropylmaleate. (2R,3S)-3-Isopropylmalate <=> 2-Isopropylmaleate + H2O (R04001, EC 4.2.1.33). Catalysed by 3-isopropylmalate/(R)-2-methylmalate dehydratase large subunit: C4N19_11195; 3-isopropylmalate/(R)-2-methylmalate dehydratase small subunit: C4N19_11200.
* O-Acetyl-L-serine + Hydrogen sulfide <=> L-Cysteine. O-Acetyl-L-serine + Hydrogen sulfide <=> L-Cysteine + Acetate (R00897, EC 2.5.1.47). Catalysed by cysteine synthase: cysK (C4N19_07680).
* trans,trans-Farnesyl diphosphate <=> di-trans,poly-cis-Undecaprenyl diphosphate. trans,trans-Farnesyl diphosphate + 8 Isopentenyl diphosphate <=> di-trans,poly-cis-Undecaprenyl diphosphate + 8 Diphosphate (R06447, EC 2.5.1.31). Catalysed by undecaprenyl diphosphate synthase: C4N19_01880.
* Acyl-carrier protein + Malonyl-CoA <=> Malonyl-[acyl-carrier protein]. Malonyl-CoA + Acyl-carrier protein <=> CoA + Malonyl-[acyl-carrier protein] (R01626, EC 2.3.1.39). Catalysed by [acyl-carrier-protein] S-malonyltransferase: fabD (C4N19_04080).
* Acetyl-CoA <=> Malonyl-CoA. ATP + Acetyl-CoA + HCO3- <=> ADP + Orthophosphate + Malonyl-CoA (R00742, EC 6.4.1.2). Catalysed by acetyl-CoA carboxylase, biotin carboxylase subunit: accC (C4N19_01415); acetyl-CoA carboxylase carboxyl transferase subunit alpha: C4N19_05610; acetyl-CoA carboxylase carboxyl transferase subunit beta: C4N19_05605; acetyl-CoA carboxylase biotin carboxyl carrier protein: C4N19_01420, accB (C4N19_13370).
* Malonyl-CoA <=> Dodecanoyl-[acyl-carrier protein]. Malonyl-CoA + Acetyl-CoA <=> Dodecanoyl-[acyl-carrier protein] (R11671). Catalysed by 3-oxoacyl-[acyl-carrier protein] reductase: fabG (C4N19_09225); [acyl-carrier-protein] S-malonyltransferase: fabD.

This pathway is Biosynthesis of secondary metabolites - Fusobacterium mortiferum.
KEGG pathway fmo01110
Class: Pathway map
